Pathway: Pinene, camphor and geraniol degradation - Brucella abortus BER
KEGG pathway babs00907
Organism: Brucella abortus BER (Prokaryotes > Bacteria > Alphaproteobacteria > Brucella)
Derived from the reference map by orthology, which does not show that the pathway is active here.
Class: Metabolism > Metabolism of terpenoids and polyketides

Reactions:
3-Hydroxy-3-(4-methylpent-3-en-1-yl)glutaryl-CoA => 7-Methyl-3-oxo-6-octenoyl-CoA. 3-Hydroxy-3-(4-methylpent-3-en-1-yl)glutaryl-CoA <=> 7-Methyl-3-oxo-6-octenoyl-CoA + Acetate (R08090, EC 4.1.3.4). Catalysed by hydroxymethylglutaryl-CoA lyase: DK51_1429.
(2E)-5-Methylhexa-2,4-dienoyl-CoA => 3-Hydroxy-5-methylhex-4-enoyl-CoA. (2E)-5-Methylhexa-2,4-dienoyl-CoA + H2O <=> 3-Hydroxy-5-methylhex-4-enoyl-CoA (R08093, EC 4.2.1.17). Catalysed by enoyl-CoA hydratase: DK51_1444, DK51_2410, DK51_2723; 3-hydroxyacyl-CoA dehydrogenase / enoyl-CoA hydratase / 3-hydroxybutyryl-CoA epimerase: DK51_3016.
3-Hydroxy-5-methylhex-4-enoyl-CoA => 5-Methyl-3-oxo-4-hexenoyl-CoA. 3-Hydroxy-5-methylhex-4-enoyl-CoA + NAD+ <=> 5-Methyl-3-oxo-4-hexenoyl-CoA + NADH + H+ (R08094, EC 1.1.1.35). Catalysed by 3-hydroxyacyl-CoA dehydrogenase / enoyl-CoA hydratase / 3-hydroxybutyryl-CoA epimerase: DK51_3016.
cis-2-Methyl-5-isopropylhexa-2,5-dienoyl-CoA => 3-Hydroxy-2,6-dimethyl-5-methylene-heptanoyl-CoA. cis-2-Methyl-5-isopropylhexa-2,5-dienoyl-CoA + H2O <=> 3-Hydroxy-2,6-dimethyl-5-methylene-heptanoyl-CoA (R06411, EC 4.2.1.17). Catalysed by enoyl-CoA hydratase: DK51_1444, DK51_2410, DK51_2723; 3-hydroxyacyl-CoA dehydrogenase / enoyl-CoA hydratase / 3-hydroxybutyryl-CoA epimerase: DK51_3016.
trans-2-Methyl-5-isopropylhexa-2,5-dienoyl-CoA => 3-Hydroxy-2,6-dimethyl-5-methylene-heptanoyl-CoA. trans-2-Methyl-5-isopropylhexa-2,5-dienoyl-CoA + H2O <=> 3-Hydroxy-2,6-dimethyl-5-methylene-heptanoyl-CoA (R06412, EC 4.2.1.17). Catalysed by enoyl-CoA hydratase: DK51_1444, DK51_2410, DK51_2723; 3-hydroxyacyl-CoA dehydrogenase / enoyl-CoA hydratase / 3-hydroxybutyryl-CoA epimerase: DK51_3016.
